One subsystem of Path2Models BMID000000142096, a genome-scale metabolic model of Corynebacterium pseudotuberculosis 42/02-A: 30 reactions and 27 genes.
The model assigns no subsystems; reactions are grouped by the KEGG pathway of their KEGG reaction, so a group may be only a fragment of its pathway. Arrows are two-way because the pipeline did not curate directions.

1. acetyl-CoA:phosphate acetyltransferase, EC 2.3.1.8
   CoA + acetyl phosphate(2-) <-> acetyl-CoA(4-) + phosphate  (intracellular)
   Genes: Cp4202_1824
   KEGG R00230

2. acetyl-CoA:3-methyl-2-oxobutanoate C-acetyltransferase (thioester-hydrolysing, carboxymethyl-forming), EC 2.3.3.13, 4.1.3.12
   H2O + acetyl-CoA(4-) + 3-methyl-2-oxobutanoate <-> H(+) + CoA + (2S)-2-isopropylmalate(2-)  (intracellular)
   Genes: Cp4202_0156
   KEGG R01213

3. Acetyl-CoA:formate C-acetyltransferase, EC 1.97.1.4, 2.3.1.54
   CoA + pyruvate <-> acetyl-CoA(4-) + formate  (intracellular)
   Genes: Cp4202_0249 or Cp4202_0237 or Cp4202_0467 or Cp4202_1488
   KEGG R00212

4. Acetyl-CoA:carbon-dioxide ligase (ADP-forming), EC 6.4.1.2
   H(+) + malonyl-CoA(5-) + ADP + phosphate <-> acetyl-CoA(4-) + ATP + bicarbonate  (intracellular)
   Genes: Cp4202_0601 or Cp4202_0471
   KEGG R00742

5. Pyruvate:carbon-dioxide ligase (ADP-forming), EC 6.4.1.1
   pyruvate + ATP + bicarbonate <-> H(+) + oxaloacetate + ADP + phosphate  (intracellular)
   Genes: Cp4202_0468 or Cp4202_0563
   KEGG R00344

6. GTP:oxaloacetate carboxy-lyase (adding GTP;phosphoenolpyruvate-forming), EC 4.1.1.32
   H(+) + oxaloacetate + GTP <-> CO(2) + GDP(2-) + phosphoenolpyruvate  (intracellular)
   Genes: Cp4202_1936 or Cp4202_1095
   KEGG R00431

7. pyruvate:thiamin diphosphate acetaldehydetransferase (decarboxylating), EC 1.2.4.1, 2.2.1.6, 4.1.1.1
   H(+) + H(+) + pyruvate + Thiamine diphosphate <-> CO(2) + 2-Hydroxyethyl-ThPP  (intracellular)
   Genes: Cp4202_1488 or Cp4202_0881 or Cp4202_0237 or Cp4202_0467
   KEGG R00014

8. R03270, EC 1.2.4.1
   H(+) + [Dihydrolipoyllysine-residue acetyltransferase] S-acetyldihydrolipoyllysine + Thiamine diphosphate <-> 2-Hydroxyethyl-ThPP + Enzyme N6-(lipoyl)lysine  (intracellular)
   Genes: Cp4202_1488 or Cp4202_0237 or Cp4202_0467
   KEGG R03270

9. enzyme N6-(dihydrolipoyl)lysine:NAD+ oxidoreductase, EC 1.8.1.4
   H(+) + NADH(2-) + Enzyme N6-(lipoyl)lysine <-> dihydrolipoylprotein + NAD(+)  (intracellular)
   Genes: Cp4202_0237 or Cp4202_0467 or Cp4202_1425 or Cp4202_1488
   KEGG R07618

10. acetyl-CoA:enzyme N6-(dihydrolipoyl)lysine S-acetyltransferase, EC 2.3.1.12
   dihydrolipoylprotein + acetyl-CoA(4-) <-> CoA + [Dihydrolipoyllysine-residue acetyltransferase] S-acetyldihydrolipoyllysine  (intracellular)
   Genes: Cp4202_0237 or Cp4202_0467 or Cp4202_1488
   KEGG R02569

11. (S)-Lactate:NAD+ oxidoreductase, EC 1.1.1.27
   H(+) + NADH(2-) + pyruvate <-> (S)-lactate + NAD(+)  (intracellular)
   Genes: Cp4202_0300 or Cp4202_1985
   KEGG R00703

12. (S)-Lactate:ferricytochrome-c 2-oxidoreductase, EC 1.1.2.3
   2 H(+) + pyruvate + 2 ferrocytochrome c <-> (S)-lactate + 2 ferricytochrome c  (intracellular)
   Genes: Cp4202_0300 or Cp4202_1985
   KEGG R00196

13. (S)-Lactate:oxaloacetate oxidoreductase, EC 1.1.99.7
   pyruvate + (S)-malate <-> (S)-lactate + oxaloacetate  (intracellular)
   Genes: Cp4202_0300 or Cp4202_1985
   KEGG R01447

14. ITP:oxaloacetate carboxy-lyase (adding ITP; phosphoenolpyruvate-forming), EC 4.1.1.32, 4.1.1.49
   H(+) + CO(2) + phosphoenolpyruvate + IDP <-> ITP(3-) + oxaloacetate  (intracellular)
   Genes: Cp4202_1936 or Cp4202_1095
   KEGG R00726

15. (S)-malate:NAD+ oxidoreductase, EC 1.1.1.299, 1.1.1.37, 1.1.1.38
   H(+) + NADH(2-) + oxaloacetate <-> NAD(+) + (S)-malate  (intracellular)
   Genes: Cp4202_1585
   KEGG R00342

16. (S)-malate hydro-lyase (fumarate-forming), EC 4.2.1.2
   H2O + fumarate(2-) <-> (S)-malate  (intracellular)
   Genes: Cp4202_0727
   KEGG R01082

17. (S)-Malate:(acceptor) oxidoreductase, EC 1.1.5.4, 1.1.99.16
   H(+) + FAD + (S)-malate <-> H(+) + FADH2 + oxaloacetate  (intracellular)
   Genes: Cp4202_1282
   KEGG R01257

18. phosphate:oxaloacetate carboxy-lyase (adding phosphate;phosphoenolpyruvate-forming), EC 4.1.1.31
   H(+) + oxaloacetate + phosphate <-> CO(2) + H2O + phosphoenolpyruvate  (intracellular)
   Genes: Cp4202_1095 or Cp4202_1936
   KEGG R00345

19. oxaloacetate carboxy-lyase (pyruvate-forming), EC 1.1.1.38, 1.1.1.40, 4.1.1.-, 4.1.1.3
   H(+) + oxaloacetate <-> CO(2) + pyruvate  (intracellular)
   Genes: Cp4202_0563 or Cp4202_0468
   KEGG R00217, R00219

20. pyruvate:ubiquinone oxidoreductase, EC 1.2.5.1
   H2O + pyruvate + Ubiquinone <-> CO(2) + acetate + Ubiquinol  (intracellular)
   Genes: Cp4202_1737
   KEGG R03145

21. ATP:acetate phosphotransferase, EC 2.7.2.1, 2.7.2.15
   acetyl phosphate(2-) + ADP <-> acetate + ATP  (intracellular)
   Genes: Cp4202_1823
   KEGG R00315

22. Acetyl phosphate phosphohydrolase, EC 3.6.1.7
   H2O + acetyl phosphate(2-) <-> H(+) + acetate + phosphate  (intracellular)
   Genes: Cp4202_1321
   KEGG R00317

23. diphosphate:acetate phosphotransferase, EC 2.7.2.12
   acetyl phosphate(2-) + phosphate <-> diphosphate(3-) + acetate  (intracellular)
   Genes: Cp4202_1823
   KEGG R00320

24. pyruvate:ferredoxin 2-oxidoreductase (CoA-acetylating), EC 1.2.7.-, 1.2.7.1
   H(+) + CO(2) + reduced ferredoxin + acetyl-CoA(4-) <-> CoA + oxidized ferredoxin + pyruvate  (intracellular)
   Genes: Cp4202_0237 or Cp4202_0249 or Cp4202_0467 or Cp4202_1488
   KEGG R01196

25. ATP:pyruvate 2-O-phosphotransferase, EC 2.7.1.40
   pyruvate + ATP <-> H(+) + ADP + phosphoenolpyruvate  (intracellular)
   Genes: Cp4202_1336 or Cp4202_1580
   KEGG R00200

26. NTP:pyruvate O2-phosphotransferase, EC 2.7.1.40
   pyruvate + ribonucleoside triphosphate <-> ribonucleoside diphosphate + phosphoenolpyruvate  (intracellular)
   Genes: Cp4202_1336
   KEGG R02320

27. ATP:oxaloacetate carboxy-lyase (transphosphorylating;phosphoenolpyruvate-forming), EC 4.1.1.49
   CO(2) + ADP + phosphoenolpyruvate <-> ATP + oxaloacetate  (intracellular)
   Genes: Cp4202_1095 or Cp4202_1936
   KEGG R00341

28. (S)-malate:NADP+ oxidoreductase, EC 1.1.1.299, 1.1.1.82
   H(+) + oxaloacetate + NADPH <-> NADP(+) + (S)-malate  (intracellular)
   Genes: Cp4202_1585
   KEGG R00343

29. ATP:pyruvate,water phosphotransferase, EC 2.7.9.2
   H2O + pyruvate + ATP <-> 2 H(+) + AMP + phosphoenolpyruvate + phosphate  (intracellular)
   Genes: Cp4202_1336
   KEGG R00199

30. Succinate:ubiquinone oxidoreductase, EC 1.3.5.1
   succinate(2-) + Ubiquinone <-> Ubiquinol + fumarate(2-)  (intracellular)
   Genes: Cp4202_0239 or Cp4202_0240 or Cp4202_0241
   KEGG R02164

Subsystem: Pyruvate metabolism